# Cardiolipin Biosynthesis CL(22:5(7Z,10Z,13Z,16Z,19Z)/16:0/18:1(9Z)/16:0) (SMP0313598)

Organism: Mus musculus
Category: Metabolite Pathway / Metabolic

## Description
Cardiolipin (CL) is an important component of the inner mitochondrial membrane where it constitutes about 20% of the total lipid composition. It is essential for the optimal function of numerous enzymes that are involved in mitochondrial energy metabolism (Wikipedia). Cardiolipin biosynthesis occurs mainly in the mitochondria, but there also exists an alternative synthesis route for CDP-diacylglycerol that takes place in the endoplasmic reticulum. This second route may supplement this pathway. All membrane-localized enzymes are coloured dark green in the image. First, dihydroxyacetone phosphate (or glycerone phosphate) from glycolysis is used by the cytosolic enzyme glycerol-3-phosphate dehydrogenase [NAD(+)] to synthesize sn-glycerol 3-phosphate. Second, the mitochondrial outer membrane enzyme glycerol-3-phosphate acyltransferase esterifies an acyl-group to the sn-1 position of sn-glycerol 3-phosphate to form 1-acyl-sn-glycerol 3-phosphate (lysophosphatidic acid or LPA). Third, the enzyme 1-acyl-sn-glycerol-3-phosphate acyltransferase converts LPA into phosphatidic acid (PA or 1,2-diacyl-sn-glycerol 3-phosphate) by esterifying an acyl-group to the sn-2 position of the glycerol backbone. PA is then transferred to the inner mitochondrial membrane to continue cardiolipin synthesis. Fourth, magnesium-dependent phosphatidate cytidylyltransferase catalyzes the conversion of PA into CDP-diacylglycerol. Fifth, CDP-diacylglycerol--glycerol-3-phosphate 3-phosphatidyltransferase synthesizes phosphatidylglycerophosphate (PGP). Sixth, phosphatidylglycerophosphatase and protein-tyrosine phosphatase dephosphorylates PGP to form phosphatidylglycerol (PG). Last, cardiolipin synthase catalyzes the synthesis of cardiolipin by transferring a phosphatidyl group from a second CDP-diacylglycerol to PG. It requires a divalent metal cation cofactor.

## References
PMID 3027100, PMID 3755721, PMID 3015943, PMID 1721057, PMID 16682971, PMID 16141072